A KEGG organism pathway
Organism: Sedimentibacter sp. MB35-C1 (Prokaryotes > Bacteria > other Bacillota > Sedimentibacter)
The steps and any description are KEGG's general ones. This genome's genes are matched to them by orthology.
Only part of this genome's gene assignments is listed here.

## Reactions
- sn-Glycerol 3-phosphate <=> Glycerone phosphate. sn-Glycerol 3-phosphate + NAD+ <=> Glycerone phosphate + NADH + H+ (R00842, EC 1.1.1.94). Catalysed by glycerol-3-phosphate dehydrogenase (NAD(P)+): RBQ61_09795.
- sn-Glycerol 3-phosphate <=> Glycerone phosphate. sn-Glycerol 3-phosphate + NADP+ <=> Glycerone phosphate + NADPH + H+ (R00844, EC 1.1.1.94). Catalysed by glycerol-3-phosphate dehydrogenase (NAD(P)+): RBQ61_09795.
- sn-Glycerol 3-phosphate => 1-Acyl-sn-glycerol 3-phosphate. Acyl phosphate + sn-Glycerol 3-phosphate <=> 1-Acyl-sn-glycerol 3-phosphate + Orthophosphate (R12241, EC 2.3.1.275). Catalysed by acyl phosphate:glycerol-3-phosphate acyltransferase: plsY (RBQ61_09790).
- CDP-diacylglycerol => Phosphatidylglycerophosphate. CDP-diacylglycerol + sn-Glycerol 3-phosphate <=> CMP + Phosphatidylglycerophosphate (R01801, EC 2.7.8.5). Catalysed by CDP-diacylglycerol---glycerol-3-phosphate 3-phosphatidyltransferase: pgsA (RBQ61_11030).
- Phosphatidylglycerol => Cardiolipin. 2 Phosphatidylglycerol <=> Cardiolipin + Glycerol (R07390, EC 2.7.8.-). Catalysed by cardiolipin synthase A/B: cls (RBQ61_01450), cls (RBQ61_14755).

The pathway described above: Glycerophospholipid metabolism - Sedimentibacter sp. MB35-C1
KEGG pathway sedm00564
Class: Metabolism > Lipid metabolism
